One subsystem of iAbaylyiv4 (desmondlun/MOST), a genome-scale metabolic model of Acinetobacter baylyi ADP1: 3 reactions and 6 genes.
The model file names no subsystems; reactions are grouped by the subsystem or pathway that their identifiers have in BiGG, VMH, KEGG or MetaCyc, so a group may be only a fragment of its pathway.

1. octanol dehydrogenase
   nad + octanol <-> 1-octanal + nadh  (cytosol)

2. octanal dehydrogenase
   1-octanal + nad + h2o <-> nadh + octanoate  (cytosol)
   Genes: exaC [ACIAD2018] or tgnC [ACIAD2542]

3. acyl coa transferase (c8:0)
   octanoate + coenzyme a + atp -> amp + pyrophosphate + octanoyl-coa  (cytosol)
   Genes: ACIAD_RS08385 [ACIAD1818] or ACIAD_RS01110 [ACIAD0235] or ACIAD_RS07950 [ACIAD1724] or ACIAD_RS09665 [ACIAD2106]

Subsystem: octane oxidation